OSuccModel (HelgeMonsson/MasterThesis): Purine and Pyrimidine Biosynthesis
Organism: Escherichia coli str. K-12 substr. MG1655
29 reactions and 25 genes.
The model file names no subsystems; reactions are grouped by the subsystem or pathway that their identifiers have in BiGG, VMH, KEGG or MetaCyc, so a group may be only a fragment of its pathway.

reaction | equation | compartment | EC | gene rule | PMID
Phosphoribosylaminoimidazole carboxylase (mutase rxn) | 5-amino-1-(5-phospho-D-ribosyl)imidazole-4-carboxylate ⇌ 5-phosphoribosyl-5-carboxyaminoimidazole | cytosol | 5.4.99.18 | purE [b0523] | -
Aspartate carbamoyltransferase | L-Aspartate + Carbamoyl phosphate → N-Carbamoyl-L-aspartate + H+ + Phosphate | cytosol | 2.1.3.2 | (pyrI [b4244] and pyrB [b4245]) or pyrB [b4245] | -
Dihydroorotase | (S)-Dihydroorotate + H2O ⇌ N-Carbamoyl-L-aspartate + H+ | cytosol | 3.5.2.3 | pyrC [b1062] | -
CTP synthase (glutamine) | ATP + L-Glutamine + H2O + UTP → ADP + CTP + L-Glutamate + 2 H+ + Phosphate | cytosol | 6.3.4.2 | pyrG [b2780] | -
Dihydoorotic acid dehydrogenase (quinone8) | (S)-Dihydroorotate + Ubiquinone-8 → Orotate + Ubiquinol-8 | cytosol | - | pyrD [b0945] | -
Orotate phosphoribosyltransferase | Orotidine 5'-phosphate + Diphosphate ⇌ Orotate + 5-Phospho-alpha-D-ribose 1-diphosphate | cytosol | 2.4.2.10 | pyrE [b3642] | -
Glutamine phosphoribosyldiphosphate amidotransferase | L-Glutamine + H2O + 5-Phospho-alpha-D-ribose 1-diphosphate → L-Glutamate + Diphosphate + 5-Phospho-beta-D-ribosylamine | cytosol | 2.4.2.14 | purF [b2312] | -
Phosphoribosylglycinamide synthase | ATP + Glycine + 5-Phospho-beta-D-ribosylamine ⇌ ADP + N1-(5-Phospho-D-ribosyl)glycinamide + H+ + Phosphate | cytosol | 6.3.4.13 | purD [b4005] | -
Phosphoribosylglycinamide formyltransferase | 10-Formyltetrahydrofolate + N1-(5-Phospho-D-ribosyl)glycinamide ⇌ N2-Formyl-N1-(5-phospho-D-ribosyl)glycinamide + H+ + 5,6,7,8-Tetrahydrofolate | cytosol | 2.1.2.2 | purN [b2500] | -
Phosphoribosylformylglycinamidine synthase | ATP + N2-Formyl-N1-(5-phospho-D-ribosyl)glycinamide + L-Glutamine + H2O → ADP + 2-(Formamido)-N1-(5-phospho-D-ribosyl)acetamidine + L-Glutamate + H+ + Phosphate | cytosol | 6.3.5.3 | purL [b2557] | -
Phosphoribosylaminoimidazole synthase | ATP + 2-(Formamido)-N1-(5-phospho-D-ribosyl)acetamidine → ADP + 5-amino-1-(5-phospho-D-ribosyl)imidazole + 2 H+ + Phosphate | cytosol | 6.3.3.1 | purM [b2499] | -
Phosphoribosylaminoimidazole carboxylase | 5-amino-1-(5-phospho-D-ribosyl)imidazole + ATP + Bicarbonate → 5-phosphoribosyl-5-carboxyaminoimidazole + ADP + H+ + Phosphate | cytosol | 6.3.4.18 | purK [b0522] | -
Phosphoribosylaminoimidazolecarboxamide formyltransferase | 10-Formyltetrahydrofolate + 5-Amino-1-(5-Phospho-D-ribosyl)imidazole-4-carboxamide ⇌ 5-Formamido-1-(5-phospho-D-ribosyl)imidazole-4-carboxamide + 5,6,7,8-Tetrahydrofolate | cytosol | 2.1.2.3 | purH [b4006] | -
IMP cyclohydrolase | H2O + IMP ⇌ 5-Formamido-1-(5-phospho-D-ribosyl)imidazole-4-carboxamide | cytosol | 2.1.2.3, 3.5.4.10 | purH [b4006] | -
GAR transformylase-T | ATP + Formate + N1-(5-Phospho-D-ribosyl)glycinamide → ADP + N2-Formyl-N1-(5-phospho-D-ribosyl)glycinamide + H+ + Phosphate | cytosol | 2.1.2, 2.1.2.- | purT [b1849] | -
Dihydroorotic acid (menaquinone-8) | (S)-Dihydroorotate + Menaquinone 8 → Menaquinol 8 + Orotate | cytosol | - | pyrD [b0945] | -
Orotidine-5'-phosphate decarboxylase | H+ + Orotidine 5'-phosphate → CO2 + UMP | cytosol | 4.1.1.23 | pyrF [b1281] | -
Purine Nucleoside Phorphoramidase | GMP-N-?-(N-?-acetyl lysine methyl ester) 5'-phosphoramidate + H2O → GMP + N-?-acetyl lysine methyl ester | cytosol | - | hinT [b1103] | -
GMP reductase | GMP + 2 H+ + NADPH → IMP + NADP+ + Ammonium | cytosol | 1.7.1.7 | guaC [b0104] | -
Adenylosuccinate synthase | L-Aspartate + GTP + IMP → N6-(1,2-Dicarboxyethyl)-AMP + GDP + 2 H+ + Phosphate | cytosol | 6.3.4.4 | purA [b4177] | -
Adenylsuccinate lyase | N6-(1,2-Dicarboxyethyl)-AMP ⇌ AMP + Fumarate | cytosol | 4.3.2.2 | purB [b1131] | -
Adenylosuccinate lyase | (S)-2-[5-Amino-1-(5-phospho-D-ribosyl)imidazole-4-carboxamido]succinate ⇌ 5-Amino-1-(5-Phospho-D-ribosyl)imidazole-4-carboxamide + Fumarate | cytosol | 4.3.2.2 | purB [b1131] | -
Fumarate dependent DHORD | (S)-Dihydroorotate + Fumarate → Orotate + Succinate | cytosol | 1.3.98.1 | - | -
IMP dehydrogenase | H2O + IMP + NAD+ → H+ + NADH + Xanthosine 5'-phosphate | cytosol | 1.1.1.205 | guaB [b2508] | -
GMP synthase | ATP + Ammonium + Xanthosine 5'-phosphate → AMP + GMP + 2 H+ + Diphosphate | cytosol | 6.3.5.2 | guaA [b2507] | -
GMP synthase | ATP + L-Glutamine + H2O + Xanthosine 5'-phosphate → AMP + L-Glutamate + GMP + 2 H+ + Diphosphate | cytosol | 6.3.5.2 | guaA [b2507] | -
Phosphoribosylaminoimidazolesuccinocarboxamide synthase | 5-amino-1-(5-phospho-D-ribosyl)imidazole-4-carboxylate + L-Aspartate + ATP → (S)-2-[5-Amino-1-(5-phospho-D-ribosyl)imidazole-4-carboxamido]succinate + ADP + H+ + Phosphate | cytosol | 6.3.2.6 | purC [b2476] | -
Pseudouridine kinase | ATP + Pseudouridine → ADP + H+ + Pseudouridine 5 phosphate | cytosol | - | psuK [b2166] | -
YUMP synthetase | Alpha-D-Ribose 5-phosphate + Uracil ⇌ H2O + Pseudouridine 5 phosphate | cytosol | - | psuG [b2165] | -

Genes: purB, purA, purH, purK, purE, pyrI, pyrB, pyrG, pyrD, pyrC, purN, purT, purF, guaC, guaA, guaB, pyrF, pyrE, hinT, purD, purM, purC, purL, psuK, psuG